minNW_allOutput (diCenzo-GC/Tn-Core): Porphyrin and chlorophyll metabolism
Organism: an organism or community that the file does not name
23 reactions and 26 genes.
The model file names no subsystems; reactions are grouped by the subsystem or pathway that their identifiers have in BiGG, VMH, KEGG or MetaCyc, so a group may be only a fragment of its pathway.

reaction | equation | compartment | EC | gene rule | PMID
precorrin-6Y:NADP+ oxidoreductase | NADP + Precorrin 6B <-> H+ + NADPH + Precorrin 6A | cytosol | 1.3.1.54 | smc03189 | -
Precorrin 5 <=> Precorrin 6X | H2O + S-Adenosyl-L-methionine + Precorrin 5 <-> 2 H+ + Acetate + Precorrin 6A + S-Adenosyl-homocysteine | cytosol | 2.1.1.152 | smc03194 | -
S-Adenosyl-L-methionine:precorrin-4 C20-methyltransferase | H+ + Precorrin 2 + S-Adenosyl-L-methionine <-> Precorrin 3A + S-Adenosyl-homocysteine | cytosol | 2.1.1.130 | smc03191 | -
S-Adenosyl-L-methionine:1-precorrin-6Y C5,15-methyltransferase | Precorrin 6B + 2 S-Adenosyl-L-methionine <-> 2 H+ + CO2 + 2 S-Adenosyl-homocysteine + Precorrin 8 | cytosol | 2.1.1.132 | smc03188 or smc03188 | -
S-adenosyl-L-methionine:precorrin-4 C11 methyltransferase | S-Adenosyl-L-methionine + Precorrin 4 <-> H+ + S-Adenosyl-homocysteine + Precorrin 5 | cytosol | 2.1.1.133 | smc03187 | -
S-Adenosyl-L-methionine:uroporphyrin-III C-methyltransferase | 2 S-Adenosyl-L-methionine + UroporphyrinogenIII <-> 2 H+ + 2 S-Adenosyl-homocysteine + Precorrin 2 | cytosol | 2.1.1.107 | smc01053 or smb20987 or smc04284 | -
S-Adenosyl-L-methionine:precorrin-3B C17-methyltransferase | Precorrin 3B + S-Adenosyl-L-methionine <-> 2 H+ + S-Adenosyl-homocysteine + Precorrin 4 | cytosol | 2.1.1.131 | smc04285 or smc03190 | -
Precorrin 8X 11,12-methylmutase | H+ + Precorrin 8 <-> Hydrogenobyrinate | cytosol | 5.4.1.2, 5.4.99.61 | smc03192 | -
Nicotinate-nucleotide:dimethylbenzimidazole | Dimethylbenzimidazole + Nicotinate ribonucleotide <-> H+ + Niacin + alpha-Ribazole 5'-phosphate | cytosol | 2.4.2.21 | smc04214 | -
alpha-ribazole 5-phosphate phosphatase | H2O + alpha-Ribazole 5'-phosphate -> H+ + Phosphate + alpha-Ribazole | cytosol | 3.1.3.73 | unknown gene | -
Adenosylcobalamin 5'-phosphate synthase | Adenosylcobinamide-GDP + alpha-Ribazole <-> GMP + Calomide | cytosol | 2.7.8.26 | smc04215 | -
cob(I)alamin adenosyltransferase | ATP + Cbl <-> Triphosphate + Calomide | cytosol | 2.5.1.17 | smc04302 or smc00731 | -
ATP:cob(I)yrinic acid-a,c-diamide Cobeta-adenosyltransferase | ATP + Cob(I)yrinate diamide <-> Triphosphate + Adenosyl cobyrinate diamide | cytosol | 2.5.1.17 | smc04302 or smc00731 | -
adenosylcobyric acid synthase (glutamine-hydrolysing) | 4 ATP + 4 H2O + 4 L-Glutamine + Adenosyl cobyrinate diamide <-> 4 H+ + 4 ADP + 4 Phosphate + Adenosylcobyric acid + 4 L-Glutamate | cytosol | 6.3.5.10 | smc04309 | -
adenosylcobyric acid:(R)-1-aminopropan-2-yl phosphate ligase | ATP + Adenosylcobyric acid + (R)-1-Aminopropan-2-yl phosphate <-> 2 H+ + ADP + Phosphate + Adenosyl cobinamide phosphate | cytosol | 6.3.1.10 | smc04279 | -
Adenosyl cobinamide phosphate guanyltransferase | H+ + GTP + Adenosyl cobinamide phosphate <-> PPi + Adenosylcobinamide-GDP | cytosol | 2.7.7.62 | smc04305 | -
5-Aminolevulinate hydro-lyase(adding 5-aminolevulinate and | 2 5-Aminolevulinate -> H+ + 2 H2O + Porphobilinogen | cytosol | 4.2.1.24 | smc01766 | -
Porphobilinogen ammonia-lyase (polymerizing) | H2O + 4 Porphobilinogen -> 4 NH3 + Hydroxymethylbilane | cytosol | 2.5.1.61, 4.3.1.8 | smc03231 | -
Hydroxymethylbilane hydro-lyase(cyclizing) | Hydroxymethylbilane <-> H2O + UroporphyrinogenIII | cytosol | 4.2.1.75 | smc03232 | -
cobaltochelatase | ATP + H2O + Hydrogenobyrinate diamide + Co2+ <-> 2 H+ + ADP + Phosphate + Cob(II)yrinate diamide | cytosol | 6.6.1.2 | smc00701 or smc00700 | -
cob(II)yrinic acid-a,c-diamide:FMN oxidoreductase | 2 Cob(II)yrinate diamide + FMNH2 <-> 2 H+ + FMN + 2 Cob(I)yrinate diamide | cytosol | 1.16.8.1 | smc00166 | -
L-threonine-O-3-phosphate carboxy-lyase | H+ + L-Threonine phosphate -> CO2 + (R)-1-Aminopropan-2-yl phosphate | cytosol | 4.1.1.81 | smc04281 | -
L-Glutamyl-tRNA(Glu) synthetase | H+ + ATP + L-Glutamine + tRNA-Glu -> PPi + AMP + L-Glutamyl-tRNA-Glu | cytosol | 6.1.1.17, 6.1.1.24 | smc03172 | -